# Biosynthesis of unsaturated fatty acids - Bordetella pertussis B1917
KEGG pathway bpet01040
Organism: Bordetella pertussis B1917 (Prokaryotes > Bacteria > Betaproteobacteria > Bordetella)
Projected from a reference pathway through KEGG orthologs, so not all of it need apply to this organism.
Class: Metabolism > Lipid metabolism

Reactions
- Palmitoyl-CoA => Hexadecanoic acid. Palmitoyl-CoA + H2O <=> CoA + Hexadecanoic acid (R01274, EC 3.1.2.2, 3.1.2.-). Catalysed by acyl-CoA thioesterase I: tesA (B1917_2102); acyl-CoA thioesterase: B1917_1047.
- Stearoyl-CoA => Oleoyl-CoA. Stearoyl-CoA + 2 Ferrocytochrome b5 + Oxygen + 2 H+ <=> Oleoyl-CoA + 2 Ferricytochrome b5 + 2 H2O (R02222, EC 1.14.19.1). Catalysed by stearoyl-CoA desaturase (Delta-9 desaturase): B1917_2076.
- Palmitoyl-CoA => Palmitoleoyl-CoA. Palmitoyl-CoA + 2 Ferrocytochrome b5 + Oxygen + 2 H+ <=> Palmitoleoyl-CoA + 2 Ferricytochrome b5 + 2 H2O (R12173, EC 1.14.19.1). Catalysed by stearoyl-CoA desaturase (Delta-9 desaturase): B1917_2076.
